59610.0 (lanl/friendlyNets): Alanine, aspartate and glutamate metabolism
Organism: Desulforamulus reducens
13 reactions and 25 genes.
The model file names no subsystems; reactions are grouped by the subsystem or pathway that their identifiers have in BiGG, VMH, KEGG or MetaCyc, so a group may be only a fragment of its pathway.

1. L-Aspartic acid:oxygen oxidoreductase (deaminating), EC 1.4.3.16, 1.4.3.2
   O2 + H2O + L-Aspartate → NH3 + H2O2 + Oxaloacetate  (cytosol)
   Genes: ABO48713.1

2. L-Aspartate:2-oxoglutarate aminotransferase, EC 2.6.1.1
   2-Oxoglutarate + L-Aspartate ⇌ L-Glutamate + Oxaloacetate  (cytosol)
   Genes: ABO51694.1 or ABO50223.1 or ABO49682.1 or ABO51410.1 or ABO51409.1 or ABO49682.1

3. L-glutamine:D-fructose-6-phosphate isomerase (deaminating), EC 2.6.1.16
   L-Glutamine + D-fructose-6-phosphate ⇌ L-Glutamate + D-Glucosamine phosphate  (cytosol)
   Genes: ABO48844.1

4. L-Glutamate:ammonia ligase (ADP-forming), EC 6.3.1.2
   ATP + NH3 + L-Glutamate → ADP + Phosphate + L-Glutamine + H+  (cytosol)
   Genes: ABO51311.1 or ABO51310.1 or ABO51314.1

5. L-aspartate:L-glutamine amido-ligase (AMP-forming), EC 6.3.5.4
   L-Glutamine + H2O + ATP + L-Aspartate → L-Asparagine + PPi + AMP + L-Glutamate + 2 H+  (cytosol)
   Genes: ABO51316.1

6. L-Glutamate:NADP+ oxidoreductase (deaminating), EC 1.4.1.3, 1.4.1.4
   H2O + NADP + L-Glutamate ⇌ NADPH + NH3 + 2-Oxoglutarate + H+  (cytosol)
   Genes: ABO51308.1 or ABO51313.1 or ABO49602.1 or ABO51309.1

7. L-Glutamate:NADP+ oxidoreductase (transaminating), EC 1.4.1.13
   NADP + 2 L-Glutamate ⇌ NADPH + 2-Oxoglutarate + L-Glutamine + H+  (cytosol)
   Genes: ABO51308.1 and (ABO51313.1 or ABO49602.1 or ABO51309.1)

8. L-Glutamine amidohydrolase, EC 3.5.1.2, 3.5.1.38, 6.3.5.4
   H2O + L-Glutamine → NH3 + L-Glutamate  (cytosol)
   Genes: ABO50211.1 or ABO50745.1 or ABO48824.1 or ABO50210.1 or ABO49990.1

9. (S)-1-pyrroline-5-carboxylate:NADP+ oxidoreductase, EC 1.5.1.12
   2 H2O + NADP + 1-Pyrroline-5-carboxylate ⇌ NADPH + L-Glutamate + H+  (cytosol)
   Genes: ABO50256.1

10. Carbon-dioxide:ammonia ligase (ADP-forming,carbamate-phosphorylating), EC 6.3.4.16, 6.3.4.16-
   H2O + 2 ATP + CO2 + NH3 → Carbamoylphosphate + 2 ADP + Phosphate + 3 H+  (cytosol)
   Genes: ABO51683.1

11. L-Alanine:NAD+ oxidoreductase (deaminating), EC 1.4.1.1
   H2O + NAD + L-Alanine ⇌ NADH + NH3 + Pyruvate + H+  (cytosol)
   Genes: ABO51370.1

12. L-Citrulline:L-aspartate ligase (AMP-forming), EC 6.3.4.5
   Citrulline + ATP + L-Aspartate → PPi + AMP + 2 H+ + L-Argininosuccinate  (cytosol)
   Genes: ABO48826.1

13. 2-(Nomega-L-arginino)succinate arginine-lyase (fumarate-forming), EC 4.3.2.1
   L-Argininosuccinate ⇌ L-Arginine + Fumarate  (cytosol)
   Genes: ABO48827.1